Pathway: Chloroalkane and chloroalkene degradation - Erythrobacter sp. 3-20A1M
KEGG pathway eryz00625
Organism: Erythrobacter sp. 3-20A1M (Prokaryotes > Bacteria > Alphaproteobacteria > Erythrobacter)
Projected from a reference pathway through KEGG orthologs, so not all of it need apply to this organism.
Only part of this genome's gene assignments is listed here.
Class: Metabolism > Xenobiotics biodegradation and metabolism

## Reactions
- trans-3-Chloro-2-propene-1-ol => trans-3-Chloroallyl aldehyde. trans-3-Chloro-2-propene-1-ol + NAD+ <=> trans-3-Chloroallyl aldehyde + NADH + H+ (R05233, EC 1.1.1.1). Catalysed by S-(hydroxymethyl)glutathione dehydrogenase / alcohol dehydrogenase: F7D01_09965, F7D01_10030.
- cis-3-Chloro-2-propene-1-ol => cis-3-Chloroallyl aldehyde. cis-3-Chloro-2-propene-1-ol + NAD+ <=> cis-3-Chloroallyl aldehyde + NADH + H+ (R05234, EC 1.1.1.1). Catalysed by S-(hydroxymethyl)glutathione dehydrogenase / alcohol dehydrogenase: F7D01_09965, F7D01_10030.
